One subsystem of SRR9222232.asm1 (Gibbons-Lab/2021_microbiome_course_data), a genome-scale metabolic model of an organism or community that the file does not name: 12 reactions and 14 genes.
The model file names no subsystems; reactions are grouped by the subsystem or pathway that their identifiers have in BiGG, VMH, KEGG or MetaCyc, so a group may be only a fragment of its pathway.

1. L-arginine transport via ABC system, EC 3.6.3.21
   L-Arginine [extracellular space] + ATP [cytosol] + H2O [cytosol] => ADP [cytosol] + L-Arginine [cytosol] + H+ [cytosol] + Phosphate [cytosol]
   Genes: k79_111_139 or k79_118_10 or k79_32_6 or k79_77_9 or (k79_32_6 and k79_77_9) or (k79_32_6 and k79_77_8 and k79_77_9)
   Rhea 29879, 29880; MetaNetX MNXR95952

2. L-asparagine transport via ABC system
   L-Asparagine [extracellular space] + ATP [cytosol] + H2O [cytosol] => ADP [cytosol] + L-Asparagine [cytosol] + H+ [cytosol] + Phosphate [cytosol]
   Genes: k79_111_139 or k79_118_10 or k79_32_6 or k79_77_9
   MetaNetX MNXR96065

3. Glycine transport via ABC system
   ATP [cytosol] + Glycine [extracellular space] + H2O [cytosol] => ADP [cytosol] + Glycine [cytosol] + H+ [cytosol] + Phosphate [cytosol]
   Genes: k79_111_139 or k79_118_10 or k79_32_6 or k79_77_9
   MetaNetX MNXR100367

4. L-lysine transport via ABC system, EC 3.6.3.21
   ATP [cytosol] + H2O [cytosol] + L-Lysine [extracellular space] => ADP [cytosol] + H+ [cytosol] + L-Lysine [cytosol] + Phosphate [cytosol]
   Genes: k79_111_139 or k79_118_10 or k79_136_50 or k79_32_6 or k79_77_9
   Rhea 29887, 29888; MetaNetX MNXR101265

5. NAabc
   ATP [cytosol] + H2O [cytosol] + Sodium [extracellular space] => ADP [cytosol] + H+ [cytosol] + Sodium [cytosol] + Phosphate [cytosol]
   Genes: k79_115_18

6. NO3abc
   ATP [cytosol] + H2O [cytosol] + Nitrate [extracellular space] => ADP [cytosol] + H+ [cytosol] + Nitrate [cytosol] + Phosphate [cytosol]
   Genes: k79_133_44 or k79_65_58 or k79_85_20 or (k79_133_43 and k79_133_44)

7. PHEabc
   ATP [cytosol] + H2O [cytosol] + L-Phenylalanine [extracellular space] => ADP [cytosol] + H+ [cytosol] + L-Phenylalanine [cytosol] + Phosphate [cytosol]
   Genes: k79_111_139 or k79_118_10 or k79_32_6 or k79_77_9

8. Raffinose transport via ABC system (import)
   ATP [cytosol] + H2O [cytosol] + Raffinose [extracellular space] => ADP [cytosol] + H+ [cytosol] + Phosphate [cytosol] + Raffinose [cytosol]
   Genes: k79_92_11 and k79_92_12
   MetaNetX MNXR103417

9. L-serine transport via ABC system
   ATP [cytosol] + H2O [cytosol] + L-Serine [extracellular space] => ADP [cytosol] + H+ [cytosol] + Phosphate [cytosol] + L-Serine [cytosol]
   Genes: k79_111_139 or k79_118_10 or k79_32_6 or k79_77_9
   MetaNetX MNXR104351

10. L-threonine transport via ABC system
   ATP [cytosol] + H2O [cytosol] + L-Threonine [extracellular space] => ADP [cytosol] + H+ [cytosol] + Phosphate [cytosol] + L-Threonine [cytosol]
   Genes: k79_111_139 or k79_118_10 or k79_32_6 or k79_77_9 or (k79_115_18 and k79_85_26)
   MetaNetX MNXR104849

11. TRPabc
   ATP [cytosol] + H2O [cytosol] + L-Tryptophan [extracellular space] => ADP [cytosol] + H+ [cytosol] + Phosphate [cytosol] + L-Tryptophan [cytosol]
   Genes: k79_111_139 or k79_118_10 or k79_32_6 or k79_77_9

12. TYRabc
   ATP [cytosol] + H2O [cytosol] + L-Tyrosine [extracellular space] => ADP [cytosol] + H+ [cytosol] + Phosphate [cytosol] + L-Tyrosine [cytosol]
   Genes: k79_111_139 or k79_118_10 or k79_32_6 or k79_77_9

Subsystem: ATP-driven transport